Model Exported from COBRA Toolbox (emilpaulitz/PCM): Riboflavin metabolism
Organism: an organism or community that the file does not name
16 reactions and 5 genes.

- 2 6,7-Dimethyl-8-(D-ribityl)lumazine → Riboflavin + 5-Amino-6-(1-D-ribitylamino)uracil in the chloroplast. riboflavin synthase; 2.5.1.9, encoded by ATZin9_2G21770.
- Adenosine 5-triphosphate + H+, proton + Riboflavin → Adenosine 5-diphosphate + FMN; Riboflavin-5-phosphate in the chloroplast. riboflavin kinase; 2.7.1.26, no gene assigned.
- Adenosine 5-triphosphate + FMN; Riboflavin-5-phosphate + H+, proton → Diphosphate, Pyrophosphate + FAD; Flavin adenine dinucleotide in the chloroplast. FAD synthase; 2.7.7.2, no gene assigned.
- H2O, water + FAD; Flavin adenine dinucleotide → Adenosine 5-monophosphate + FMN; Riboflavin-5-phosphate + 2 H+, proton in the chloroplast. FAD nucleotidohydrolase; 3.6.1.18, encoded by ATZin9_2G42140.
- Nicotinamide adenine dinucleotide phosphate - reduced + FMN; Riboflavin-5-phosphate + H+, proton → Nicotinamide adenine dinucleotide phosphate + Reduced FMN in the chloroplast. FMNH2:NADP+ oxidoreductase (reversible), no gene assigned. Evidence and GPR from Uniprot or BRENDA
- Nicotinamide adenine dinucleotide phosphate + Reduced FMN → Nicotinamide adenine dinucleotide phosphate - reduced + FMN; Riboflavin-5-phosphate + H+, proton in the chloroplast. FMNH2:NADP+ oxidoreductase, no gene assigned. Evidence and GPR from Uniprot or BRENDA
- 2 Orthophosphate + Formate + H+, proton + 2,5-Diamino-6-(5-phospho-D-ribosylamino)pyrimidin-4(3H)-one → 4 H2O, water + Guanosine triphosphate in the chloroplast. GTP 7,8-8,9-dihydrolase (diphosphate-forming) (reversible) (EC 3.5.4.25), encoded by ATZin9_5G62350.
- 4 H2O, water + Guanosine triphosphate → 2 Orthophosphate + Formate + H+, proton + 2,5-Diamino-6-(5-phospho-D-ribosylamino)pyrimidin-4(3H)-one in the chloroplast. GTP 7,8-8,9-dihydrolase (diphosphate-forming) (EC 3.5.4.25), encoded by ATZin9_5G62350.
- Nicotinamide adenine dinucleotide phosphate - reduced + H+, proton + 5-Amino-6-(5'-phosphoribosylamino)uracil → Nicotinamide adenine dinucleotide phosphate + 5-Amino-6-(5'-phospho-D-ribitylamino)uracil in the chloroplast. aminodioxyphosphoribosylaminopyrimidine reductase; 1.1.1.193, encoded by ATZin9_4G28470.
- H2O, water + 5-Amino-6-(5'-phospho-D-ribitylamino)uracil → Orthophosphate + 2 H+, proton + 5-Amino-6-(1-D-ribitylamino)uracil in the chloroplast. 5-amino-6-(5-phospho-D-ribitylamino)uracil phosphohydrolase (EC 3.1.3.104), encoded by ATZin9_4G19320.
- H2O, water + H+, proton + 2,5-Diamino-6-(5-phospho-D-ribosylamino)pyrimidin-4(3H)-one → 5-Amino-6-(5'-phosphoribosylamino)uracil + Ammonia in the chloroplast. diaminohydroxyphosphoribosylaminopyrimidine deaminase; 3.5.4.26, encoded by ATZin9_4G28470.
- 2 H2O, water + Orthophosphate + 2 H+, proton + 6,7-Dimethyl-8-(D-ribityl)lumazine → 5-Amino-6-(1-D-ribitylamino)uracil + L-3,4-Dihydroxybutan-2-one 4-phosphate in the chloroplast. lumazine synthase; 2.5.1.78 (reversible), no gene assigned.
- 5-Amino-6-(1-D-ribitylamino)uracil + L-3,4-Dihydroxybutan-2-one 4-phosphate → 2 H2O, water + Orthophosphate + 2 H+, proton + 6,7-Dimethyl-8-(D-ribityl)lumazine in the chloroplast. lumazine synthase; 2.5.1.78, no gene assigned.
- Orthophosphate + 2 H+, proton + 5-Amino-6-(1-D-ribitylamino)uracil → H2O, water + 5-Amino-6-(5'-phospho-D-ribitylamino)uracil in the chloroplast. 5-amino-6-(5-phospho-D-ribitylamino)uracil phosphohydrolase (reversible) (EC 3.1.3.104), encoded by ATZin9_4G19320.
- H+, proton + Ribulose 5-phosphate → Formate + L-3,4-Dihydroxybutan-2-one 4-phosphate in the chloroplast. D-ribulose 5-phosphate formate-lyase (L-3,4-dihydroxybutan-2-one 4-phosphate-forming) (EC 4.1.99.12), encoded by ATZin9_5G62350.
- Riboflavin [chloroplast] → Riboflavin [cytosol]. riboflavin transporter, no gene assigned. Riboflavin produced in chloroplasts and metabolized in plastid, cytosol, mitochondrion according to Sandoval et al 2008 ( 10.1074/jbc.M803416200 )

Genes: ATZin9_2G21770, ATZin9_2G42140, ATZin9_5G62350, ATZin9_4G28470, ATZin9_4G19320